universe_grampos (cdanielmachado/carveme): D-Arginine and D-ornithine metabolism
Organism: an organism or community that the file does not name
5 reactions.
The model file names no subsystems; reactions are grouped by the subsystem or pathway that their identifiers have in BiGG, VMH, KEGG or MetaCyc, so a group may be only a fragment of its pathway.

1. ORNR
   Ornithine → D-Ornithine  (cytosol)

2. O45AM
   D-Ornithine → (2R,4S)-2,4-diaminopentanoate + H+  (cytosol)

3. DOP1
   (2R,4S)-2,4-diaminopentanoate + H2O + NADP+ → 2-amino-4-oxopentanoate + NADPH + Ammonium  (cytosol)

4. A24T
   2-amino-4-oxopentanoate + CoA → Acetyl-CoA + D-Alanine  (cytosol)

5. DOP2
   (2R,4S)-2,4-diaminopentanoate + H2O + NAD+ → 2-amino-4-oxopentanoate + NADH + Ammonium  (cytosol)